Pathway: Metabolic pathways - Halorussus salilacus (part 2 of 5)
KEGG pathway hayc01100
Organism: Halorussus salilacus (Prokaryotes > Archaea > Methanobacteriota > Halorussus)
Projected from a reference pathway through KEGG orthologs, so not all of it need apply to this organism.

[Molybdenum cofactor biosynthesis, GTP => molybdenum cofactor (module M00880, complete in this genome)]
5) Adenylated molybdopterin <=> Molybdoenzyme molybdenum cofactor. Adenylated molybdopterin + Molybdate <=> Molybdoenzyme molybdenum cofactor + AMP + H2O (R09735, EC 2.10.1.1). Catalysed by molybdopterin molybdotransferase: NGM10_12070, NGM10_12075.

[Thiamine biosynthesis, archaea, AIR (+ NAD+) => TMP/TPP (module M00896, complete in this genome)]
1) Glycine + NAD+ <=> ADP-5-ethyl-4-methylthiazole-2-carboxylate. NAD+ + Glycine + Hydrogen sulfide <=> Nicotinamide + ADP-5-ethyl-4-methylthiazole-2-carboxylate + 3 H2O (R12026, EC 2.4.2.59). Catalysed by sulfide-dependent adenosine diphosphate thiazole synthase: NGM10_05370.
2) ADP-5-ethyl-4-methylthiazole-2-carboxylate <=> 2-(2-Carboxy-4-methylthiazol-5-yl)ethyl phosphate. Reaction R10711. No gene is listed for this step.
3) New starting compound: Aminoimidazole ribotide <=> 4-Amino-2-methyl-5-(phosphooxymethyl)pyrimidine. Aminoimidazole ribotide + S-Adenosyl-L-methionine <=> 4-Amino-2-methyl-5-(phosphooxymethyl)pyrimidine + 5'-Deoxyadenosine + L-Methionine + Formate + CO (R03472, EC 4.1.99.17). Catalysed by phosphomethylpyrimidine synthase: thiC (NGM10_16870).
4) 4-Amino-2-methyl-5-(phosphooxymethyl)pyrimidine <=> 4-Amino-5-hydroxymethyl-2-methylpyrimidine diphosphate. ATP + 4-Amino-2-methyl-5-(phosphooxymethyl)pyrimidine <=> ADP + 4-Amino-5-hydroxymethyl-2-methylpyrimidine diphosphate (R04509, EC 2.7.4.7). Catalysed by hydroxymethylpyrimidine kinase / phosphomethylpyrimidine kinase / thiamine-phosphate diphosphorylase: thiD (NGM10_06875).
5) 4-Amino-5-hydroxymethyl-2-methylpyrimidine diphosphate + 2-(2-Carboxy-4-methylthiazol-5-yl)ethyl phosphate <=> Thiamin monophosphate. 4-Amino-5-hydroxymethyl-2-methylpyrimidine diphosphate + 2-(2-Carboxy-4-methylthiazol-5-yl)ethyl phosphate <=> Thiamin monophosphate + Diphosphate + CO2 (R10712, EC 2.5.1.3). Catalysed by hydroxymethylpyrimidine kinase / phosphomethylpyrimidine kinase / thiamine-phosphate diphosphorylase: thiD.
6) Thiamin monophosphate <=> Thiamin diphosphate. ATP + Thiamin monophosphate <=> ADP + Thiamin diphosphate (R00617, EC 2.7.4.16). Catalysed by thiamine-monophosphate kinase: thiL (NGM10_10630).

[Adenine ribonucleotide biosynthesis, IMP => ADP,ATP (module M00049, complete in this genome)]
1) IMP <=> N6-(1,2-Dicarboxyethyl)-AMP. GTP + IMP + L-Aspartate <=> GDP + Orthophosphate + N6-(1,2-Dicarboxyethyl)-AMP (R01135, EC 6.3.4.4). Catalysed by adenylosuccinate synthase: NGM10_01795.
2) N6-(1,2-Dicarboxyethyl)-AMP <=> AMP. N6-(1,2-Dicarboxyethyl)-AMP <=> Fumarate + AMP (R01083, EC 4.3.2.2). Catalysed by adenylosuccinate lyase: purB.
3) AMP <=> ADP. ATP + AMP <=> 2 ADP (R00127, EC 2.7.4.3). Catalysed by adenylate kinase: NGM10_12870, NGM10_17580; adenylate kinase: NGM10_00830.
4) ADP <=> ATP. ATP + NDP <=> ADP + Nucleoside triphosphate (R00331, EC 2.7.4.6). Catalysed by nucleoside-diphosphate kinase: ndk.

[C1-unit interconversion, prokaryotes (module M00140, complete in this genome)]
1) Tetrahydrofolate <=> 5,10-Methylenetetrahydrofolate. 5,10-Methylenetetrahydrofolate + Glycine + H2O <=> Tetrahydrofolate + L-Serine (R00945, EC 2.1.2.1). Catalysed by glycine hydroxymethyltransferase: NGM10_14265.
2) 5,10-Methylenetetrahydrofolate <=> 5,10-Methenyltetrahydrofolate. 5,10-Methylenetetrahydrofolate + NADP+ <=> 5,10-Methenyltetrahydrofolate + NADPH (R01220, EC 1.5.1.5). Catalysed by methylenetetrahydrofolate dehydrogenase (NADP+) / methenyltetrahydrofolate cyclohydrolase: NGM10_14270.
3) 5,10-Methenyltetrahydrofolate <=> 10-Formyltetrahydrofolate. 5,10-Methenyltetrahydrofolate + H2O <=> 10-Formyltetrahydrofolate + H+ (R01655, EC 3.5.4.9). Catalysed by methylenetetrahydrofolate dehydrogenase (NADP+) / methenyltetrahydrofolate cyclohydrolase: NGM10_14270.
4) 10-Formyltetrahydrofolate <=> Tetrahydrofolate. Tetrahydrofolate + Formate + ATP <=> ADP + Orthophosphate + 10-Formyltetrahydrofolate (R00943, EC 6.3.4.3). Catalysed by formate--tetrahydrofolate ligase: NGM10_07045.

[Histidine degradation, histidine => N-formiminoglutamate => glutamate (module M00045, complete in this genome)]
1) L-Histidine <=> Urocanate. L-Histidine <=> Urocanate + Ammonia (R01168, EC 4.3.1.3). Catalysed by histidine ammonia-lyase: hutH (NGM10_09520).
2) Urocanate <=> 4-Imidazolone-5-propanoate. 4-Imidazolone-5-propanoate <=> Urocanate + H2O (R02914, EC 4.2.1.49). Catalysed by urocanate hydratase: hutU (NGM10_09535).
3) 4-Imidazolone-5-propanoate <=> N-Formimino-L-glutamate. 4-Imidazolone-5-propanoate + H2O <=> N-Formimino-L-glutamate (R02288, EC 3.5.2.7). Catalysed by imidazolonepropionase: hutI (NGM10_09525).
4) N-Formimino-L-glutamate <=> N-Formyl-L-glutamate. Reaction R02286. No gene is listed for this step.
5) N-Formyl-L-glutamate <=> L-Glutamate. Reaction R00525. No gene is listed for this step.
- Alternative to steps 4-5: N-Formimino-L-glutamate <=> L-Glutamate. N-Formimino-L-glutamate + H2O <=> L-Glutamate + Formamide (R02285, EC 3.5.3.8). Catalysed by formiminoglutamase: hutG (NGM10_09530).

[Isoleucine biosynthesis, pyruvate => 2-oxobutanoate (module M00535, complete in this genome)]
1) Pyruvate <=> (R)-2-Methylmalate. Acetyl-CoA + Pyruvate + H2O <=> (R)-2-Methylmalate + CoA (R07399, EC 2.3.3.21). Catalysed by (R)-citramalate synthase: NGM10_05525.
2) (R)-2-Methylmalate <=> 2-Methylmaleate. (R)-2-Methylmalate <=> 2-Methylmaleate + H2O (R03896, EC 4.2.1.35). Catalysed by 3-isopropylmalate/(R)-2-methylmalate dehydratase large subunit: leuC (NGM10_00750); 3-isopropylmalate/(R)-2-methylmalate dehydratase small subunit: leuD (NGM10_00755).
3) 2-Methylmaleate <=> D-erythro-3-Methylmalate. 2-Methylmaleate + H2O <=> D-erythro-3-Methylmalate (R03898, EC 4.2.1.35). Catalysed by 3-isopropylmalate/(R)-2-methylmalate dehydratase large subunit: leuC; 3-isopropylmalate/(R)-2-methylmalate dehydratase small subunit: leuD.
4) D-erythro-3-Methylmalate <=> 2-Oxobutanoate. 2-Oxobutanoate + CO2 + NADH + H+ <=> D-erythro-3-Methylmalate + NAD+ (R00994, EC 1.1.1.85). Catalysed by 3-isopropylmalate dehydrogenase: NGM10_00760.

[Glycine cleavage system (module M00621, complete in this genome)]
1) Glycine + Lipoylprotein <=> [Protein]-S8-aminomethyldihydrolipoyllysine + CO2 (R03425, EC 1.4.4.2). Catalysed by glycine cleavage system P protein (glycine dehydrogenase) subunit 1: gcvPA (NGM10_13430); glycine cleavage system P protein (glycine dehydrogenase) subunit 2: gcvPB (NGM10_13435).
2) [Protein]-S8-aminomethyldihydrolipoyllysine + Tetrahydrofolate <=> Dihydrolipoylprotein + 5,10-Methylenetetrahydrofolate + Ammonia (R04125, EC 2.1.2.10). Catalysed by glycine cleavage system T protein (aminomethyltransferase): NGM10_06320, gcvT (NGM10_13415).
3) Dihydrolipoylprotein <=> Lipoylprotein. Dihydrolipoylprotein + NAD+ <=> Lipoylprotein + NADH + H+ (R03815, EC 1.8.1.4). Catalysed by dihydrolipoyl dehydrogenase: lpdA.
4) From the substrate of step 2: Glycine + Tetrahydrofolate <=> Ammonia + 5,10-Methylenetetrahydrofolate. Glycine + Tetrahydrofolate + NAD+ <=> 5,10-Methylenetetrahydrofolate + Ammonia + CO2 + NADH + H+ (R01221, EC 1.4.1.27). Catalysed by glycine cleavage system P protein (glycine dehydrogenase) subunit 1: gcvPA; glycine cleavage system P protein (glycine dehydrogenase) subunit 2: gcvPB; dihydrolipoyl dehydrogenase: lpdA; glycine cleavage system T protein (aminomethyltransferase): NGM10_06320, gcvT; glycine cleavage system H protein: gcvH (NGM10_13420).

[Leucine biosynthesis, 2-oxoisovalerate => 2-oxoisocaproate (module M00432, complete in this genome)]
1) 3-Methyl-2-oxobutanoic acid + Acetyl-CoA <=> alpha-Isopropylmalate. alpha-Isopropylmalate + CoA <=> Acetyl-CoA + 3-Methyl-2-oxobutanoic acid + H2O (R01213, EC 2.3.3.13). Catalysed by 2-isopropylmalate synthase: NGM10_00725.
2) alpha-Isopropylmalate => (2R,3S)-3-Isopropylmalate. alpha-Isopropylmalate <=> 2-Isopropylmaleate + H2O (R03968, EC 4.2.1.33). Catalysed by 3-isopropylmalate/(R)-2-methylmalate dehydratase large subunit: leuC; 3-isopropylmalate/(R)-2-methylmalate dehydratase small subunit: leuD. Then: (2R,3S)-3-Isopropylmalate <=> 2-Isopropylmaleate + H2O (R04001, EC 4.2.1.33). Catalysed by 3-isopropylmalate/(R)-2-methylmalate dehydratase large subunit: leuC; 3-isopropylmalate/(R)-2-methylmalate dehydratase small subunit: leuD.
3) (2R,3S)-3-Isopropylmalate <=> 4-Methyl-2-oxopentanoate. (2R,3S)-3-Isopropylmalate + NAD+ <=> (2S)-2-Isopropyl-3-oxosuccinate + NADH + H+ (R04426, EC 1.1.1.85). Catalysed by 3-isopropylmalate dehydrogenase: NGM10_00760. Then: 4-Methyl-2-oxopentanoate + CO2 <=> (2S)-2-Isopropyl-3-oxosuccinate (R01652). Non-enzymatic.

[UDP-GlcNAc biosynthesis, prokaryotes, Fru-6P => UDP-GlcNAc (module M00909, complete in this genome)]
1) D-Fructose 6-phosphate <=> D-Glucosamine 6-phosphate. L-Glutamine + D-Fructose 6-phosphate <=> L-Glutamate + D-Glucosamine 6-phosphate (R00768, EC 2.6.1.16). Catalysed by glutamine---fructose-6-phosphate transaminase (isomerizing): glmS (NGM10_11795), glmS (NGM10_15475).
2) D-Glucosamine 6-phosphate <=> alpha-D-Glucosamine 1-phosphate. alpha-D-Glucosamine 1-phosphate <=> D-Glucosamine 6-phosphate (R02060, EC 5.4.2.10). Catalysed by phosphoglucosamine mutase: glmM (NGM10_15345).
3) alpha-D-Glucosamine 1-phosphate <=> N-Acetyl-alpha-D-glucosamine 1-phosphate. Acetyl-CoA + alpha-D-Glucosamine 1-phosphate <=> CoA + N-Acetyl-alpha-D-glucosamine 1-phosphate (R05332, EC 2.3.1.157). Catalysed by UDP-N-acetylglucosamine diphosphorylase / glucose-1-phosphate thymidylyltransferase / UDP-N-acetylgalactosamine diphosphorylase / glucosamine-1-phosphate N-acetyltransferase / galactosamine-1-phosphate N-acetyltransferase: NGM10_01105, NGM10_15470.
4) N-Acetyl-alpha-D-glucosamine 1-phosphate <=> UDP-N-acetyl-alpha-D-glucosamine. UTP + N-Acetyl-alpha-D-glucosamine 1-phosphate <=> Diphosphate + UDP-N-acetyl-alpha-D-glucosamine (R00416, EC 2.7.7.23). Catalysed by UDP-N-acetylglucosamine diphosphorylase / glucose-1-phosphate thymidylyltransferase / UDP-N-acetylgalactosamine diphosphorylase / glucosamine-1-phosphate N-acetyltransferase / galactosamine-1-phosphate N-acetyltransferase: NGM10_01105, NGM10_15470.

[C10-C20 isoprenoid biosynthesis, bacteria (module M00364, complete in this genome)]
1) Dimethylallyl diphosphate + Isopentenyl diphosphate <=> Geranyl diphosphate. Dimethylallyl diphosphate + Isopentenyl diphosphate <=> Diphosphate + Geranyl diphosphate (R01658, EC 2.5.1.1). Catalysed by geranylgeranyl diphosphate synthase, type I: NGM10_09310, NGM10_14570.
2) Geranyl diphosphate + Isopentenyl diphosphate <=> trans,trans-Farnesyl diphosphate. Geranyl diphosphate + Isopentenyl diphosphate <=> Diphosphate + trans,trans-Farnesyl diphosphate (R02003, EC 2.5.1.10). Catalysed by geranylgeranyl diphosphate synthase, type I: NGM10_09310, NGM10_14570.
3) trans,trans-Farnesyl diphosphate + Isopentenyl diphosphate <=> Geranylgeranyl diphosphate. trans,trans-Farnesyl diphosphate + Isopentenyl diphosphate <=> Diphosphate + Geranylgeranyl diphosphate (R02061, EC 2.5.1.29). Catalysed by geranylgeranyl diphosphate synthase, type I: NGM10_09310, NGM10_14570.

[Propanoyl-CoA metabolism, propanoyl-CoA => succinyl-CoA (module M00741, complete in this genome)]
1) Propanoyl-CoA <=> (S)-Methylmalonyl-CoA. ATP + Propanoyl-CoA + HCO3- <=> ADP + Orthophosphate + (S)-Methylmalonyl-CoA (R01859, EC 6.4.1.3). Catalysed by acetyl-CoA/propionyl-CoA/long-chain acyl-CoA carboxylase, biotin carboxylase, biotin carboxyl carrier protein: NGM10_13845; acetyl-CoA/propionyl-CoA carboxylase carboxyl transferase subunit: NGM10_13940; acetyl-CoA/propionyl-CoA carboxylase, PccX subunit: NGM10_13945.
2) (S)-Methylmalonyl-CoA <=> (R)-Methylmalonyl-CoA. (R)-Methylmalonyl-CoA <=> (S)-Methylmalonyl-CoA (R02765, EC 5.1.99.1). Catalysed by methylmalonyl-CoA/ethylmalonyl-CoA epimerase: mce (NGM10_04870).
3) (R)-Methylmalonyl-CoA <=> Succinyl-CoA (R00833, EC 5.4.99.2). Catalysed by methylmalonyl-CoA mutase, N-terminal domain: NGM10_03185, NGM10_04860; methylmalonyl-CoA mutase, C-terminal domain: NGM10_02710.

[Pyruvate oxidation, pyruvate => acetyl-CoA (module M00307, complete in this genome)]
1) Pyruvate + Thiamin diphosphate => 2-(alpha-Hydroxyethyl)thiamine diphosphate. Pyruvate + Thiamin diphosphate <=> 2-(alpha-Hydroxyethyl)thiamine diphosphate + CO2 (R00014, EC 1.2.4.1, 2.2.1.6). Catalysed by pyruvate dehydrogenase E1 component subunit alpha: pdhA (NGM10_03175), pdhA (NGM10_08320), NGM10_12925, pdhA (NGM10_16180); pyruvate dehydrogenase E1 component subunit beta: NGM10_08315, NGM10_16175; acetolactate synthase I/II/III large subunit: ilvB, NGM10_11600, NGM10_15930; acetolactate synthase I/III small subunit: ilvN.
2) 2-(alpha-Hydroxyethyl)thiamine diphosphate + Enzyme N6-(lipoyl)lysine <=> [Dihydrolipoyllysine-residue acetyltransferase] S-acetyldihydrolipoyllysine + Thiamin diphosphate (R03270, EC 1.2.4.1). Catalysed by pyruvate dehydrogenase E1 component subunit alpha: pdhA, NGM10_12925; pyruvate dehydrogenase E1 component subunit beta: NGM10_08315, NGM10_16175.
3) [Dihydrolipoyllysine-residue acetyltransferase] S-acetyldihydrolipoyllysine => Acetyl-CoA + Enzyme N6-(dihydrolipoyl)lysine. Acetyl-CoA + Enzyme N6-(dihydrolipoyl)lysine <=> CoA + [Dihydrolipoyllysine-residue acetyltransferase] S-acetyldihydrolipoyllysine (R02569, EC 2.3.1.12). Catalysed by pyruvate dehydrogenase E2 component (dihydrolipoyllysine-residue acetyltransferase): NGM10_08310.
- Alternative to steps 1-3: Pyruvate <=> Acetyl-CoA. Pyruvate + CoA + NAD+ <=> Acetyl-CoA + CO2 + NADH + H+ (R00209, EC 1.2.1.104). Catalysed by pyruvate dehydrogenase E1 component subunit alpha: pdhA, NGM10_12925; pyruvate dehydrogenase E1 component subunit beta: NGM10_08315, NGM10_16175; dihydrolipoyl dehydrogenase: lpdA; pyruvate dehydrogenase E2 component (dihydrolipoyllysine-residue acetyltransferase): NGM10_08310. Alternatively: 2 Reduced ferredoxin + Acetyl-CoA + CO2 + 2 H+ <=> 2 Oxidized ferredoxin + Pyruvate + CoA (R01196, EC 1.2.7.1, 1.2.7.11). Catalysed by pyruvate ferredoxin oxidoreductase alpha subunit: NGM10_02600; pyruvate ferredoxin oxidoreductase beta subunit: NGM10_02595; 2-oxoglutarate/2-oxoacid ferredoxin oxidoreductase subunit alpha: NGM10_04880; 2-oxoglutarate/2-oxoacid ferredoxin oxidoreductase subunit beta: NGM10_04885.
4) Enzyme N6-(dihydrolipoyl)lysine <=> Enzyme N6-(lipoyl)lysine. Reaction R07618 (lpdA), as in step 6 of module M00009.

[Arginine biosynthesis, ornithine => arginine (module M00844, complete in this genome)]
1) Carbamoyl phosphate + L-Ornithine <=> L-Citrulline. Carbamoyl phosphate + L-Ornithine <=> Orthophosphate + L-Citrulline (R01398, EC 2.1.3.3). Catalysed by ornithine carbamoyltransferase: argF (NGM10_08995).
2) L-Citrulline + L-Aspartate <=> N-(L-Arginino)succinate. ATP + L-Citrulline + L-Aspartate <=> AMP + Diphosphate + N-(L-Arginino)succinate (R01954, EC 6.3.4.5). Catalysed by argininosuccinate synthase: NGM10_09035.
3) N-(L-Arginino)succinate <=> L-Arginine + Fumarate. N-(L-Arginino)succinate <=> Fumarate + L-Arginine (R01086, EC 4.3.2.1). Catalysed by argininosuccinate lyase: argH (NGM10_09030).

[UDP-ManNAcA biosynthesis, UDP-GlcNAc => UDP-ManNAcA (module M01014, complete in this genome)]
1) UDP-N-acetyl-alpha-D-glucosamine <=> UDP-N-acetyl-D-mannosamine (R00420, EC 5.1.3.14). Catalysed by UDP-N-acetylglucosamine 2-epimerase (non-hydrolysing): wecB (NGM10_11725), wecB (NGM10_15380).
2) UDP-N-acetyl-D-mannosamine <=> UDP-N-acetyl-D-mannosaminouronate. UDP-N-acetyl-D-mannosamine + 2 NAD+ + H2O <=> UDP-N-acetyl-D-mannosaminouronate + 2 NADH + 2 H+ (R03317, EC 1.1.1.336). Catalysed by UDP-N-acetyl-D-mannosaminuronic acid dehydrogenase: NGM10_11730, NGM10_15370.

[beta-Oxidation (module M00087, partly present)]
1) Palmitoyl-CoA <=> trans-Hexadec-2-enoyl-CoA. Palmitoyl-CoA + FAD <=> trans-Hexadec-2-enoyl-CoA + FADH2 (R01279, EC 1.3.8.7). Catalysed by acyl-CoA dehydrogenase: NGM10_17935.
2) trans-Hexadec-2-enoyl-CoA <=> (S)-3-Hydroxyhexadecanoyl-CoA. Reaction R04738. No gene is listed for this step.
3) (S)-3-Hydroxyhexadecanoyl-CoA <=> 3-Oxopalmitoyl-CoA. Reaction R04737. No gene is listed for this step.
4) 3-Oxopalmitoyl-CoA <=> Tetradecanoyl-CoA + Acetyl-CoA. Tetradecanoyl-CoA + Acetyl-CoA <=> CoA + 3-Oxopalmitoyl-CoA (R03991, EC 2.3.1.16). Catalysed by acetyl-CoA acyltransferase: NGM10_10450.
5) Tetradecanoyl-CoA <=> trans-Tetradec-2-enoyl-CoA. Tetradecanoyl-CoA + FAD <=> trans-Tetradec-2-enoyl-CoA + FADH2 (R03990, EC 1.3.8.7). Catalysed by acyl-CoA dehydrogenase: NGM10_17935.
6) trans-Tetradec-2-enoyl-CoA <=> (S)-3-Hydroxytetradecanoyl-CoA. Reaction R04740. No gene is listed for this step.
7) (S)-3-Hydroxytetradecanoyl-CoA <=> 3-Oxotetradecanoyl-CoA. Reaction R04739. No gene is listed for this step.
8) 3-Oxotetradecanoyl-CoA <=> Lauroyl-CoA + Acetyl-CoA. Lauroyl-CoA + Acetyl-CoA <=> CoA + 3-Oxotetradecanoyl-CoA (R03858, EC 2.3.1.16). Catalysed by acetyl-CoA acyltransferase: NGM10_10450.
9) Lauroyl-CoA <=> 2-trans-Dodecenoyl-CoA. Lauroyl-CoA + FAD <=> 2-trans-Dodecenoyl-CoA + FADH2 (R03857, EC 1.3.8.7). Catalysed by acyl-CoA dehydrogenase: NGM10_17935.
10) 2-trans-Dodecenoyl-CoA <=> (S)-3-Hydroxydodecanoyl-CoA. Reaction R04170. No gene is listed for this step.
11) (S)-3-Hydroxydodecanoyl-CoA <=> 3-Oxododecanoyl-CoA. Reaction R04741. No gene is listed for this step.
12) 3-Oxododecanoyl-CoA <=> Decanoyl-CoA + Acetyl-CoA. Decanoyl-CoA + Acetyl-CoA <=> CoA + 3-Oxododecanoyl-CoA (R04742, EC 2.3.1.16). Catalysed by acetyl-CoA acyltransferase: NGM10_10450.
13) Decanoyl-CoA <=> trans-Dec-2-enoyl-CoA. Decanoyl-CoA + FAD <=> trans-Dec-2-enoyl-CoA + FADH2 (R04754, EC 1.3.8.7). Catalysed by acyl-CoA dehydrogenase: NGM10_17935.
14) trans-Dec-2-enoyl-CoA <=> (S)-Hydroxydecanoyl-CoA. Reaction R04744. No gene is listed for this step.
15) (S)-Hydroxydecanoyl-CoA <=> 3-Oxodecanoyl-CoA. Reaction R04743. No gene is listed for this step.
16) 3-Oxodecanoyl-CoA <=> Octanoyl-CoA + Acetyl-CoA. Octanoyl-CoA + Acetyl-CoA <=> CoA + 3-Oxodecanoyl-CoA (R03778, EC 2.3.1.16). Catalysed by acetyl-CoA acyltransferase: NGM10_10450.
17) Octanoyl-CoA <=> trans-Oct-2-enoyl-CoA. Octanoyl-CoA + FAD <=> trans-Oct-2-enoyl-CoA + FADH2 (R03777, EC 1.3.8.7). Catalysed by acyl-CoA dehydrogenase: NGM10_17935.
18) trans-Oct-2-enoyl-CoA <=> (S)-3-Hydroxyoctanoyl-CoA. Reaction R04746. No gene is listed for this step.
19) (S)-3-Hydroxyoctanoyl-CoA <=> 3-Oxooctanoyl-CoA. Reaction R04745. No gene is listed for this step.
20) 3-Oxooctanoyl-CoA <=> Hexanoyl-CoA + Acetyl-CoA. Hexanoyl-CoA + Acetyl-CoA <=> CoA + 3-Oxooctanoyl-CoA (R04747, EC 2.3.1.16). Catalysed by acetyl-CoA acyltransferase: NGM10_10450.
21) Hexanoyl-CoA <=> trans-Hex-2-enoyl-CoA. Hexanoyl-CoA + FAD <=> trans-Hex-2-enoyl-CoA + FADH2 (R04751, EC 1.3.8.7). Catalysed by acyl-CoA dehydrogenase: NGM10_17935.
22) trans-Hex-2-enoyl-CoA <=> (S)-Hydroxyhexanoyl-CoA. Reaction R04749. No gene is listed for this step.
23) (S)-Hydroxyhexanoyl-CoA <=> 3-Oxohexanoyl-CoA. Reaction R04748. No gene is listed for this step.
24) 3-Oxohexanoyl-CoA <=> Butanoyl-CoA + Acetyl-CoA. Acetyl-CoA + Butanoyl-CoA <=> CoA + 3-Oxohexanoyl-CoA (R01177, EC 2.3.1.16, 2.3.1.9). Catalysed by acetyl-CoA C-acetyltransferase: NGM10_00265, NGM10_01410, NGM10_14950; acetyl-CoA acyltransferase: NGM10_10450.
25) Butanoyl-CoA <=> Crotonoyl-CoA. Butanoyl-CoA + FAD <=> FADH2 + Crotonoyl-CoA (R01175, EC 1.3.8.7). Catalysed by acyl-CoA dehydrogenase: NGM10_17935.
26) Crotonoyl-CoA <=> (S)-3-Hydroxybutanoyl-CoA. (S)-3-Hydroxybutanoyl-CoA <=> Crotonoyl-CoA + H2O (R03026, EC 4.2.1.150, 4.2.1.17). Catalysed by short-chain-enoyl-CoA hydratase: NGM10_03900; enoyl-CoA hydratase / 3-hydroxyacyl-CoA dehydrogenase: NGM10_13735.
27) (S)-3-Hydroxybutanoyl-CoA <=> Acetoacetyl-CoA. (S)-3-Hydroxybutanoyl-CoA + NAD+ <=> Acetoacetyl-CoA + NADH + H+ (R01975, EC 1.1.1.35). Catalysed by enoyl-CoA hydratase / 3-hydroxyacyl-CoA dehydrogenase: NGM10_13735.
28) Acetoacetyl-CoA <=> Acetyl-CoA. Reaction R00238 (NGM10_00265, NGM10_01410, NGM10_14950, NGM10_10450), as in step 1 of module M00849.

[Reductive citrate cycle (Arnon-Buchanan cycle) (module M00173, partly present)]
1) Acetyl-CoA <=> Pyruvate. Reaction R01196 (NGM10_02600, NGM10_02595, NGM10_04880, NGM10_04885), as in the alternative to steps 1-3 of module M00307.
2) Pyruvate <=> Phosphoenolpyruvate. ATP + Pyruvate + H2O <=> AMP + Phosphoenolpyruvate + Orthophosphate (R00199, EC 2.7.9.2). Catalysed by pyruvate, water dikinase: ppsA (NGM10_05240).
3) Phosphoenolpyruvate <=> Oxaloacetate. Orthophosphate + Oxaloacetate <=> H2O + Phosphoenolpyruvate + CO2 (R00345, EC 4.1.1.31). Catalysed by phosphoenolpyruvate carboxylase: ppc (NGM10_10955).
4) Oxaloacetate <=> (S)-Malate. Reaction R00342 (NGM10_08560), as in step 10 of module M00009.
5) (S)-Malate <=> Fumarate. Reaction R01082 (NGM10_02285), as in step 9 of module M00009.
6) Fumarate <=> Succinate. Reaction R02164 (NGM10_15275, NGM10_15270, sdhC, NGM10_15265), as in step 8 of module M00009.
7) Succinate <=> Succinyl-CoA. Reaction R00405 (sucD, sucC), as in step 7 of module M00009.
8) Succinyl-CoA <=> 2-Oxoglutarate. Reaction R01197 (NGM10_04880, NGM10_04885), as in the alternative to steps 4-5 of module M00009.
9) 2-Oxoglutarate <=> Isocitrate. Reaction R00267 (icd), as in step 3 of module M00009.
10) Isocitrate <=> cis-Aconitate. Reaction R01900 (NGM10_07435, acnA), as in step 2 of module M00009.
11) cis-Aconitate <=> Citrate. Reaction R01325 (NGM10_07435, acnA), as in step 2 of module M00009.
12) Citrate <=> (3S)-Citryl-CoA. Reaction R01322. No gene is listed for this step.
13) (3S)-Citryl-CoA <=> Oxaloacetate + Acetyl-CoA. Reaction R00354. No gene is listed for this step.

[Glycolysis (Embden-Meyerhof pathway), glucose => pyruvate (module M00001, partly present)]
1) alpha-D-Glucose <=> alpha-D-Glucose 6-phosphate. ATP + alpha-D-Glucose <=> ADP + alpha-D-Glucose 6-phosphate (R01786, EC 2.7.1.2). Catalysed by glucokinase: NGM10_06265.
2) alpha-D-Glucose 6-phosphate <=> D-Fructose 6-phosphate (R13199, EC 5.3.1.9). Catalysed by glucose-6-phosphate isomerase: NGM10_12300.
3) D-Fructose 6-phosphate <=> D-Fructose 1,6-bisphosphate. Reaction R00756 or R05805. No gene is listed for this step.
4) D-Fructose 1,6-bisphosphate <=> Glycerone phosphate + D-Glyceraldehyde 3-phosphate. Reaction R01068 (NGM10_00615, NGM10_05020), as in step 7 of module M00003.
5) Glycerone phosphate <=> D-Glyceraldehyde 3-phosphate. Reaction R01015 (tpiA), as in step 6 of module M00003.
6) D-Glyceraldehyde 3-phosphate <=> 3-Phospho-D-glyceroyl phosphate. Reaction R01061 (NGM10_06565), as in step 5 of module M00003. Alternatively: Reaction R01063 (NGM10_06565), as in step 5 of module M00003.
7) 3-Phospho-D-glyceroyl phosphate <=> 3-Phospho-D-glycerate. Reaction R01512 (pgk), as in step 4 of module M00003.
8) 3-Phospho-D-glycerate <=> 2-Phospho-D-glycerate. Reaction R01518 (gpmI), as in step 3 of module M00003.
9) 2-Phospho-D-glycerate <=> Phosphoenolpyruvate. Reaction R00658 (eno), as in step 2 of module M00003.
10) Phosphoenolpyruvate <=> Pyruvate. ATP + Pyruvate <=> ADP + Phosphoenolpyruvate (R00200, EC 2.7.1.40). Catalysed by pyruvate kinase: pyk (NGM10_04980).

[Heme biosynthesis, plants and bacteria, glutamate => heme (module M00121, partly present)]
1) L-Glutamate <=> L-Glutamyl-tRNA(Glu). tRNA(Glu) + L-Glutamate + ATP <=> L-Glutamyl-tRNA(Glu) + Diphosphate + AMP (R05578, EC 6.1.1.17). Catalysed by glutamyl-tRNA synthetase: NGM10_14585.
2) L-Glutamyl-tRNA(Glu) <=> (S)-4-Amino-5-oxopentanoate. L-Glutamyl-tRNA(Glu) + NADPH + H+ <=> (S)-4-Amino-5-oxopentanoate + tRNA(Glu) + NADP+ (R04109, EC 1.2.1.70). Catalysed by glutamyl-tRNA reductase: hemA (NGM10_12035).
3) (S)-4-Amino-5-oxopentanoate <=> 5-Aminolevulinate. 5-Aminolevulinate <=> (S)-4-Amino-5-oxopentanoate (R02272, EC 5.4.3.8). Catalysed by glutamate-1-semialdehyde 2,1-aminomutase: NGM10_08725.
4) 5-Aminolevulinate <=> Porphobilinogen. 2 5-Aminolevulinate <=> Porphobilinogen + 2 H2O (R00036, EC 4.2.1.24). Catalysed by porphobilinogen synthase: hemB (NGM10_08740).
5) Porphobilinogen <=> Hydroxymethylbilane. 4 Porphobilinogen + H2O <=> Hydroxymethylbilane + 4 Ammonia (R00084, EC 2.5.1.61). Catalysed by hydroxymethylbilane synthase: hemC (NGM10_08700).
6) Hydroxymethylbilane <=> Uroporphyrinogen III. Hydroxymethylbilane <=> Uroporphyrinogen III + H2O (R03165, EC 4.2.1.75). Catalysed by uroporphyrinogen-III synthase: NGM10_08695.
7) Uroporphyrinogen III <=> Coproporphyrinogen III. Uroporphyrinogen III <=> Coproporphyrinogen III + 4 CO2 (R03197, EC 4.1.1.37). Catalysed by uroporphyrinogen decarboxylase: hemE (NGM10_16520).
8) Coproporphyrinogen III <=> Protoporphyrinogen IX. Reaction R03220 or R06895. No gene is listed for this step.
9) Protoporphyrinogen IX <=> Protoporphyrin. Protoporphyrinogen IX + 3 Oxygen <=> Protoporphyrin + 3 Hydrogen peroxide (R03222, EC 1.3.3.4). Catalysed by protoporphyrinogen/coproporphyrinogen III oxidase: hemG (NGM10_10890), hemG (NGM10_16510).
10) Protoporphyrin <=> Heme. Protoporphyrin + Fe2+ <=> Heme + 2 H+ (R00310, EC 4.98.1.1). Catalysed by protoporphyrin/coproporphyrin ferrochelatase: hemH (NGM10_16505).

[Heme biosynthesis, bacteria, glutamyl-tRNA => coproporphyrin III => heme (module M00926, partly present)]
1) L-Glutamyl-tRNA(Glu) <=> (S)-4-Amino-5-oxopentanoate. Reaction R04109 (hemA), as in step 2 of module M00121.
2) (S)-4-Amino-5-oxopentanoate <=> 5-Aminolevulinate. Reaction R02272 (NGM10_08725), as in step 3 of module M00121.
3) 5-Aminolevulinate <=> Porphobilinogen. Reaction R00036 (hemB), as in step 4 of module M00121.
4) Porphobilinogen <=> Hydroxymethylbilane. Reaction R00084 (hemC), as in step 5 of module M00121.
5) Hydroxymethylbilane <=> Uroporphyrinogen III. Reaction R03165 (NGM10_08695), as in step 6 of module M00121.
6) Uroporphyrinogen III <=> Coproporphyrinogen III. Reaction R03197 (hemE), as in step 7 of module M00121.
7) Coproporphyrinogen III <=> Coproporphyrin III. Coproporphyrinogen III + 3 Oxygen <=> Coproporphyrin III + 3 Hydrogen peroxide (R04178, EC 1.3.3.15). Catalysed by protoporphyrinogen/coproporphyrinogen III oxidase: hemG.
8) Coproporphyrin III <=> Fe-coproporphyrin III. Fe-coproporphyrin III + 2 H+ <=> Coproporphyrin III + Fe2+ (R11329, EC 4.99.1.9). Catalysed by protoporphyrin/coproporphyrin ferrochelatase: hemH.
9) Fe-coproporphyrin III <=> Heme. Fe-coproporphyrin III + 2 Hydrogen peroxide <=> Heme + 2 CO2 + 4 H2O (R11522, EC 1.3.98.5). Catalysed by hydrogen peroxide-dependent heme synthase: NGM10_10690.

[Methionine biosynthesis, aspartate => homoserine => methionine (module M00017, partly present)]
1) L-Aspartate <=> 4-Phospho-L-aspartate. Reaction R00480 (NGM10_08450), as in step 1 of module M00018.
2) 4-Phospho-L-aspartate <=> L-Aspartate 4-semialdehyde. Reaction R02291 (asd), as in step 2 of module M00018.
3) L-Aspartate 4-semialdehyde <=> L-Homoserine. Reaction R01773 (NGM10_06380), as in step 3 of module M00018. Alternatively: Reaction R01775 (NGM10_06380), as in step 3 of module M00018.
4) L-Homoserine <=> O-Succinyl-L-homoserine. Succinyl-CoA + L-Homoserine <=> CoA + O-Succinyl-L-homoserine (R01777, EC 2.3.1.46). Catalysed by homoserine O-acetyltransferase/O-succinyltransferase: metX (NGM10_09805).
5) O-Succinyl-L-homoserine <=> L-Cystathionine. O-Succinyl-L-homoserine + L-Cysteine <=> L-Cystathionine + Succinate (R03260, EC 2.5.1.48). Catalysed by cystathionine gamma-synthase: NGM10_11515.
6) From the product of step 3: L-Homoserine <=> O-Phospho-L-homoserine. Reaction R01771 (NGM10_11910), as in step 4 of module M00018.
7) O-Phospho-L-homoserine <=> L-Cystathionine. Reaction R13363. No gene is listed for this step.
8) L-Cystathionine <=> L-Homocysteine. Reaction R01286. No gene is listed for this step.
9) L-Homocysteine <=> L-Methionine. 5-Methyltetrahydropteroyltri-L-glutamate + L-Homocysteine <=> Tetrahydropteroyltri-L-glutamate + L-Methionine (R04405, EC 2.1.1.14). Catalysed by 5-methyltetrahydropteroyltriglutamate--homocysteine methyltransferase: NGM10_14655, NGM10_14660.

[Lysine biosynthesis, succinyl-DAP pathway, aspartate => lysine (module M00016, partly present)]
1) L-Aspartate <=> 4-Phospho-L-aspartate. Reaction R00480 (NGM10_08450), as in step 1 of module M00018.
2) 4-Phospho-L-aspartate <=> L-Aspartate 4-semialdehyde. Reaction R02291 (asd), as in step 2 of module M00018.
3) L-Aspartate 4-semialdehyde <=> (2S,4S)-4-Hydroxy-2,3,4,5-tetrahydrodipicolinate. L-Aspartate 4-semialdehyde + Pyruvate <=> (2S,4S)-4-Hydroxy-2,3,4,5-tetrahydrodipicolinate + H2O (R10147, EC 4.3.3.7). Catalysed by 4-hydroxy-tetrahydrodipicolinate synthase: dapA (NGM10_04690).
4) (2S,4S)-4-Hydroxy-2,3,4,5-tetrahydrodipicolinate <=> 2,3,4,5-Tetrahydrodipicolinate. Reaction R04198 or R04199. No gene is listed for this step.
5) 2,3,4,5-Tetrahydrodipicolinate <=> N-Succinyl-2-L-amino-6-oxoheptanedioate. Succinyl-CoA + 2,3,4,5-Tetrahydrodipicolinate + H2O <=> CoA + N-Succinyl-2-L-amino-6-oxoheptanedioate (R04365, EC 2.3.1.117). Catalysed by 2,3,4,5-tetrahydropyridine-2,6-dicarboxylate N-succinyltransferase: NGM10_04680.
6) N-Succinyl-2-L-amino-6-oxoheptanedioate <=> N-Succinyl-LL-2,6-diaminoheptanedioate. Reaction R04475. No gene is listed for this step.
7) N-Succinyl-LL-2,6-diaminoheptanedioate <=> LL-2,6-Diaminoheptanedioate. N-Succinyl-LL-2,6-diaminoheptanedioate + H2O <=> Succinate + LL-2,6-Diaminoheptanedioate (R02734, EC 3.5.1.18). Catalysed by succinyl-diaminopimelate desuccinylase: NGM10_01880, NGM10_04665, NGM10_11520, NGM10_15990.
8) LL-2,6-Diaminoheptanedioate <=> meso-2,6-Diaminoheptanedioate (R02735, EC 5.1.1.7). Catalysed by diaminopimelate epimerase: dapF (NGM10_04670).
9) meso-2,6-Diaminoheptanedioate <=> L-Lysine. meso-2,6-Diaminoheptanedioate <=> L-Lysine + CO2 (R00451, EC 4.1.1.20). Catalysed by diaminopimelate decarboxylase: lysA (NGM10_04675).

[Formaldehyde assimilation, serine pathway (module M00346, partly present)]
1) Glycine <=> L-Serine. Reaction R00945 (NGM10_14265), as in step 1 of module M00140.
2) L-Serine <=> Hydroxypyruvate. L-Serine + Glyoxylate <=> Hydroxypyruvate + Glycine (R00588, EC 2.6.1.45). Catalysed by alanine-glyoxylate transaminase / serine-glyoxylate transaminase / serine-pyruvate transaminase: NGM10_15160.
3) Hydroxypyruvate <=> D-Glycerate. Reaction R01388. No gene is listed for this step.
4) D-Glycerate <=> 2-Phospho-D-glycerate. D-Glycerate + ATP <=> 2-Phospho-D-glycerate + ADP (R08572, EC 2.7.1.165). Catalysed by glycerate 2-kinase: NGM10_17015.
5) 2-Phospho-D-glycerate <=> Phosphoenolpyruvate. Reaction R00658 (eno), as in step 2 of module M00003.
6) Phosphoenolpyruvate <=> Oxaloacetate. Reaction R00345 (ppc), as in step 3 of module M00173.
7) Oxaloacetate <=> (S)-Malate. Reaction R00342 (NGM10_08560), as in step 10 of module M00009.
8) (S)-Malate <=> L-Malyl-CoA. Reaction R01256. No gene is listed for this step.
9) L-Malyl-CoA <=> Glyoxylate. Reaction R00473. No gene is listed for this step.
10) Glyoxylate <=> Glycine. Reaction R00588 (NGM10_15160), as in step 2 of module M00346.

[Menaquinone biosynthesis, chorismate (+ polyprenyl-PP) => menaquinol (module M00116, partly present)]
1) Chorismate <=> Isochorismate (R01717, EC 5.4.4.2). Catalysed by menaquinone-specific isochorismate synthase: NGM10_01760.
2) Isochorismate <=> 2-Succinyl-5-enolpyruvyl-6-hydroxy-3-cyclohexene-1-carboxylate. Isochorismate + 2-Oxoglutarate <=> 2-Succinyl-5-enolpyruvyl-6-hydroxy-3-cyclohexene-1-carboxylate + CO2 (R08165, EC 2.2.1.9). Catalysed by 2-succinyl-5-enolpyruvyl-6-hydroxy-3-cyclohexene-1-carboxylate synthase: menD (NGM10_01755).
3) 2-Succinyl-5-enolpyruvyl-6-hydroxy-3-cyclohexene-1-carboxylate <=> (1R,6R)-6-Hydroxy-2-succinylcyclohexa-2,4-diene-1-carboxylate. Reaction R08166. No gene is listed for this step.
4) (1R,6R)-6-Hydroxy-2-succinylcyclohexa-2,4-diene-1-carboxylate <=> 2-Succinylbenzoate. 2-Succinylbenzoate + H2O <=> (1R,6R)-6-Hydroxy-2-succinylcyclohexa-2,4-diene-1-carboxylate (R04031, EC 4.2.1.113). Catalysed by o-succinylbenzoate synthase: NGM10_01715.
5) 2-Succinylbenzoate <=> 2-Succinylbenzoyl-CoA. ATP + 2-Succinylbenzoate + CoA <=> AMP + Diphosphate + 2-Succinylbenzoyl-CoA (R04030, EC 6.2.1.26). Catalysed by o-succinylbenzoate---CoA ligase: menE (NGM10_01710).
